Cardiolipin Biosynthesis CL(12:0/i-12:0/i-14:0/25:0) (PW194679)

Organism: Homo sapiens
Category: Metabolic

Summary
Cardiolipin (CL) is an important component of the inner mitochondrial membrane where it constitutes about 20% of the total lipid composition. It is essential for the optimal function of numerous enzymes that are involved in mitochondrial energy metabolism (Wikipedia). Cardiolipin biosynthesis occurs mainly in the mitochondria, but there also exists an alternative synthesis route for CDP-diacylglycerol that takes place in the endoplasmic reticulum. This second route may supplement this pathway. All membrane-localized enzymes are coloured dark green in the image. First, dihydroxyacetone phosphate (or glycerone phosphate) from glycolysis is used by the cytosolic enzyme glycerol-3-phosphate dehydrogenase [NAD(+)] to synthesize sn-glycerol 3-phosphate. Second, the mitochondrial outer membrane enzyme glycerol-3-phosphate acyltransferase esterifies an acyl-group to the sn-1 position of sn-glycerol 3-phosphate to form 1-acyl-sn-glycerol 3-phosphate (lysophosphatidic acid or LPA). Third, the enzyme 1-acyl-sn-glycerol-3-phosphate acyltransferase converts LPA into phosphatidic acid (PA or 1,2-diacyl-sn-glycerol 3-phosphate) by esterifying an acyl-group to the sn-2 position of the glycerol backbone. PA is then transferred to the inner mitochondrial membrane to continue cardiolipin synthesis. Fourth, magnesium-dependent phosphatidate cytidylyltransferase catalyzes the conversion of PA into CDP-diacylglycerol. Fifth, CDP-diacylglycerol--glycerol-3-phosphate 3-phosphatidyltransferase synthesizes phosphatidylglycerophosphate (PGP). Sixth, phosphatidylglycerophosphatase and protein-tyrosine phosphatase dephosphorylates PGP to form phosphatidylglycerol (PG). Last, cardiolipin synthase catalyzes the synthesis of cardiolipin by transferring a phosphatidyl group from a second CDP-diacylglycerol to PG. It requires a divalent metal cation cofactor.

Reactions among these elements
1. Dihydroxyacetone phosphate + NADH => Glycerol 3-phosphate + NAD; catalyst: Glycerol-3-phosphate dehydrogenase [NAD(+)], cytoplasmic (GPD1)
2. Lauroyl-CoA + Glycerol 3-phosphate => Coenzyme A + LysoPA(12:0/0:0); catalyst: Glycerol-3-phosphate acyltransferase (GPAM), glycerol-3-phosphate acyltransferase

Proteins
Glycerol-3-phosphate dehydrogenase [NAD(+)], cytoplasmic (GPD1, P21695); 1-Acyl-sn-glycerol-3-phosphate acyltransferase epsilon (AGPAT5, Q9NUQ2); Phosphatidate cytidylyltransferase 2 (CDS2, O95674); CDP-diacylglycerol--glycerol-3-phosphate 3-phosphatidyltransferase, mitochondrial (PGS1, Q32NB8); Phosphatidylglycerophosphatase and protein-tyrosine phosphatase 1 (PTPMT1, Q8WUK0); Cardiolipin synthase (CRLS1, Q9UJA2); Glycerol-3-phosphate acyltransferase

Genes in the diagram
GPAM

Metabolites
Coenzyme A; Cytidine monophosphate; Cytidine triphosphate; Dihydroxyacetone phosphate; Glycerol 3-phosphate; Hydrogen Ion; Isododecanoyl-CoA; Lauroyl-CoA; LysoPA(12:0/0:0); NAD; NADH; PG(16:0/16:0); Phosphate; Pyrophosphate; Water

References
PMID 16678169, PMID 21173190, PMID 22409430, PMID 18238778